# Cardiolipin Biosynthesis CL(8:0/15:0/i-18:0/23:0) (SMP0678383)

Organism: Rattus norvegicus
Category: Metabolite Pathway / Metabolic
Propagated by homology from SMP0231919

## Description
Cardiolipin (CL) is an important component of the inner mitochondrial membrane where it constitutes about 20% of the total lipid composition. It is essential for the optimal function of numerous enzymes that are involved in mitochondrial energy metabolism (Wikipedia). Cardiolipin biosynthesis occurs mainly in the mitochondria, but there also exists an alternative synthesis route for CDP-diacylglycerol that takes place in the endoplasmic reticulum. This second route may supplement this pathway. All membrane-localized enzymes are coloured dark green in the image. First, dihydroxyacetone phosphate (or glycerone phosphate) from glycolysis is used by the cytosolic enzyme glycerol-3-phosphate dehydrogenase [NAD(+)] to synthesize sn-glycerol 3-phosphate. Second, the mitochondrial outer membrane enzyme glycerol-3-phosphate acyltransferase esterifies an acyl-group to the sn-1 position of sn-glycerol 3-phosphate to form 1-acyl-sn-glycerol 3-phosphate (lysophosphatidic acid or LPA). Third, the enzyme 1-acyl-sn-glycerol-3-phosphate acyltransferase converts LPA into phosphatidic acid (PA or 1,2-diacyl-sn-glycerol 3-phosphate) by esterifying an acyl-group to the sn-2 position of the glycerol backbone. PA is then transferred to the inner mitochondrial membrane to continue cardiolipin synthesis. Fourth, magnesium-dependent phosphatidate cytidylyltransferase catalyzes the conversion of PA into CDP-diacylglycerol. Fifth, CDP-diacylglycerol--glycerol-3-phosphate 3-phosphatidyltransferase synthesizes phosphatidylglycerophosphate (PGP). Sixth, phosphatidylglycerophosphatase and protein-tyrosine phosphatase dephosphorylates PGP to form phosphatidylglycerol (PG). Last, cardiolipin synthase catalyzes the synthesis of cardiolipin by transferring a phosphatidyl group from a second CDP-diacylglycerol to PG. It requires a divalent metal cation cofactor.

## References
PMID 15057822, PMID 22673903, PMID 15489334, PMID 15632090